Drug metabolism in Homo sapiens (part 3 of 4)
Subsystem of blankName (saracardoso/Metabolic_Models), a genome-scale metabolic model of Homo sapiens. It holds 572 reactions and 55 genes.

reaction | equation | compartment | EC | gene rule | PMID
efflux of 1,4-Dihydroxy-midazolam into hepatic vein | 1,4-Dihydroxy-midazolam [cytosol] → 1,4-Dihydroxy-midazolam [extracellular] | several | - | - | 18256203, 7199324 Closed in the default model.
oxidation of 1-OH-midazolam to 1,4-Dihydroxy-midazolam in hepatocytes | H+ + NADPH + O2 + 1'-OH-midazolam → H2O + NADP+ + 1,4-Dihydroxy-midazolam | endoplasmic reticulum | 1.14.13.-, 1.14.14.1 | CYP3A5 or CYP3A4 | 8689807, 3196361, 8185679, 18256203, 17635335 Closed in the default model.
demthylation of 15-O-desmethyl tacrolimus to 13,15-O-didesmethyl tacrolimus in hepatocytes | H+ + SAH + 15-DMT or M-III, 15-O-desmethyl tacrolimus → SAM + 13,15-O-didesmethyl tacrolimus | endoplasmic reticulum | - | - | 12190331, 7536652, 17965516 Closed in the default model.
demethylation of 15-O-desmethyl tacrolimus to 15, 31-O-Didesmethyl-tacrolimus in hepatocytes | H+ + SAH + 15-DMT or M-III, 15-O-desmethyl tacrolimus → SAM + 15,31-O-Didesmethyl-tacrolimus | endoplasmic reticulum | - | - | 12190331, 7536652, 17965516 Closed in the default model.
1531TACRitr | 15,31-O-Didesmethyl-tacrolimus [endoplasmic reticulum] → 15,31-O-Didesmethyl-tacrolimus [cytosol] | several | - | - | - Closed in the default model.
efflux of 15, 31-O-Didesmethyl-tacrolimus into bile | ATP [cytosol] + H2O [cytosol] + 15,31-O-Didesmethyl-tacrolimus [cytosol] → ADP [cytosol] + H+ [cytosol] + Pi [cytosol] + 15,31-O-Didesmethyl-tacrolimus [extracellular] | several | - | - | 10348790, 17965516, 12190331, 7534100 Closed in the default model.
exit of 15, 31-O-Didesmethyl-tacrolimus into hepatic vein | 15,31-O-Didesmethyl-tacrolimus [cytosol] → 15,31-O-Didesmethyl-tacrolimus [extracellular] | several | - | - | 10348790, 17965516, 12190331, 7534100 Closed in the default model.
demethylation of 31-O-desmethyl tacrolimus to 15, 31-O-Didesmethyl-tacrolimus in hepatocytes | H+ + SAH + 31-DMT or M-II, 31-O-desmethyl tacrolimus → SAM + 15,31-O-Didesmethyl-tacrolimus | endoplasmic reticulum | - | - | 12190331, 7536652, 17965516 Closed in the default model.
demethylation of tacrolimus to 15-O-desmethyl tacrolimus in hepatocytes | H+ + SAH + Tacrolimus → SAM + 15-DMT or M-III, 15-O-desmethyl tacrolimus | endoplasmic reticulum | - | - | 16501005, 12190331, 7536652, 1382896 Closed in the default model.
15DMTitr | 15-DMT or M-III, 15-O-desmethyl tacrolimus [endoplasmic reticulum] → 15-DMT or M-III, 15-O-desmethyl tacrolimus [cytosol] | several | - | - | - Closed in the default model.
efflux of 15-O-desmethyl tacrolimus into intestinal lumen by ABC transporter | ATP [cytosol] + H2O [cytosol] + 15-DMT or M-III, 15-O-desmethyl tacrolimus [cytosol] → ADP [cytosol] + H+ [cytosol] + Pi [cytosol] + 15-DMT or M-III, 15-O-desmethyl tacrolimus [extracellular] | several | - | - | 12190331 Closed in the default model.
exit of 15-O-desmethyl tacrolimus into portal blood | 15-DMT or M-III, 15-O-desmethyl tacrolimus [cytosol] → 15-DMT or M-III, 15-O-desmethyl tacrolimus [extracellular] | several | - | - | 12676880, 8732283, 12676880 Closed in the default model.
glucuronidation of 1-OH-midazolam in enterocytes | UDP-glucuronate + 1'-OH-midazolam → H+ + UDP + 1'-OH-midazolam-glucuronide | endoplasmic reticulum | - | UGT2B4 or UGT2B7 or UGT1A4 | 17998299 Closed in the default model.
1HMDGLUCitr | 1'-OH-midazolam-glucuronide [endoplasmic reticulum] → 1'-OH-midazolam-glucuronide [cytosol] | several | - | - | - Closed in the default model.
oxidation of midazolam to 1-OH-midazolam in hepatocytes | H+ + NADPH + O2 + Midazolam → H2O + NADP+ + 1'-OH-midazolam | endoplasmic reticulum | 1.14.13.-, 1.14.14.1 | CYP3A5 or CYP3A4 | 8689807, 3196361, 8185679, 18256203, 17635335 Closed in the default model.
1OHMDZitr | 1'-OH-midazolam [endoplasmic reticulum] → 1'-OH-midazolam [cytosol] | several | - | - | - Closed in the default model.
efflux of 1-OH-midazolam into portal blood | 1'-OH-midazolam [cytosol] → 1'-OH-midazolam [extracellular] | several | - | - | 17498391 Closed in the default model.
demethylation of tacrolimus to 31-O-desmethyl tacrolimus in hepatocytes | H+ + SAH + Tacrolimus → SAM + 31-DMT or M-II, 31-O-desmethyl tacrolimus | endoplasmic reticulum | - | - | 16501005, 12190331, 7536652, 1382896 Closed in the default model.
31DMTitr | 31-DMT or M-II, 31-O-desmethyl tacrolimus [endoplasmic reticulum] → 31-DMT or M-II, 31-O-desmethyl tacrolimus [cytosol] | several | - | - | - Closed in the default model.
efflux of 31-O-desmethyl tacrolimus into intestinal lumen by ABC transporter | ATP [cytosol] + H2O [cytosol] + 31-DMT or M-II, 31-O-desmethyl tacrolimus [cytosol] → ADP [cytosol] + H+ [cytosol] + Pi [cytosol] + 31-DMT or M-II, 31-O-desmethyl tacrolimus [extracellular] | several | - | - | 12190331 Closed in the default model.
exit of 31-O-desmethyl tacrolimus into portal blood | 31-DMT or M-II, 31-O-desmethyl tacrolimus [cytosol] → 31-DMT or M-II, 31-O-desmethyl tacrolimus [extracellular] | several | - | - | 12676880, 8732283, 12676880 Closed in the default model.
conversion of pravastatin to 3-alpha-5-beta-dihydroxy pravastatin in entercoytes | H+ + 2 NADPH + 2 O2 + pravastatin → 2 H2O + 2 NADP+ + 3'-alpha,5'beta-dihydroxy-pravastatin / 3'-alpha5'beta6'beta-trihydroxy pravastatin | endoplasmic reticulum | 1.14.13.- | CYP3A4 | 9929499, 1680649, 9804052, 11192473 Closed in the default model.
35DHPVSitr | 3'-alpha,5'beta-dihydroxy-pravastatin / 3'-alpha5'beta6'beta-trihydroxy pravastatin [endoplasmic reticulum] → 3'-alpha,5'beta-dihydroxy-pravastatin / 3'-alpha5'beta6'beta-trihydroxy pravastatin [cytosol] | several | - | - | - Closed in the default model.
3-alpha-5-beta-dihydroxy pravastatin exit into portal blood | 3'-alpha,5'beta-dihydroxy-pravastatin / 3'-alpha5'beta6'beta-trihydroxy pravastatin [cytosol] → 3'-alpha,5'beta-dihydroxy-pravastatin / 3'-alpha5'beta6'beta-trihydroxy pravastatin [extracellular] | several | - | - | 11192473 Closed in the default model.
uptake of 3-alpha-5-beta-dihydroxy pravastatin by hepatocytes | HCO3- [cytosol] + 3'-alpha,5'beta-dihydroxy-pravastatin / 3'-alpha5'beta6'beta-trihydroxy pravastatin [extracellular] → HCO3- [extracellular] + 3'-alpha,5'beta-dihydroxy-pravastatin / 3'-alpha5'beta6'beta-trihydroxy pravastatin [cytosol] | several | - | SLCO1B1 or SLCO2B1 | 17177112 Closed in the default model.
conversion of 3-hydroxy-lovastatin lactone to acid form | H2O + 3''-hydroxy-lovastatin lactone form → H+ + 3''-hydroxy-lovastatin acid form | cytosol | 3.1.1.2 | PON3 | 1929403 Closed in the default model.
release of 3-hydroxy-lovastatin acid form into bile | ATP [cytosol] + H2O [cytosol] + 3''-hydroxy-lovastatin acid form [cytosol] → ADP [cytosol] + H+ [cytosol] + Pi [cytosol] + 3''-hydroxy-lovastatin acid form [extracellular] | several | - | - | 1929403 Closed in the default model.
oxidation of pravastatin to 3-hydroxy pravastatin in hepatocytes | H+ + NADPH + O2 + pravastatin → H2O + NADP+ + 3'-S-hydroxy-pravastatin | endoplasmic reticulum | 1.14.13.-, 1.14.13.30 | CYP3A4 or CYP4F2 or CYP4F3 | 9929499, 1680649, 9804052, 11192473 Closed in the default model.
3HPVSitr | 3'-S-hydroxy-pravastatin [endoplasmic reticulum] → 3'-S-hydroxy-pravastatin [cytosol] | several | - | - | - Closed in the default model.
isomerization of pravastatin to 3-alpha-iso-pravastatin in hepatocytes | pravastatin → 3-alpha-iso-pravastatin | cytosol | - | - | 9929499, 1680649, 11192473, 9804052 Closed in the default model.
oxidation of acetaminophen to 3-OH-acetaminophen in hepatocytes | H+ + NADPH + O2 + acetaminophen/paracetamol → H2O + NADP+ + 3-hydroxy-acetaminophen | endoplasmic reticulum | 1.14.13.- | CYP2E1 or CYP2A6 | 11095574 Closed in the default model.
excretion of 4-beta-OH-gliclazide into bile | ATP [cytosol] + H2O [cytosol] + 4-beta-OH-gliclazide [cytosol] → ADP [cytosol] + H+ [cytosol] + Pi [cytosol] + 4-beta-OH-gliclazide [extracellular] | several | - | - | 1794262 Closed in the default model.
oxidation of gliclazide to 4-beta-OH-gliclazide in hepatocytes | H+ + NADPH + O2 + Gliclazide → H2O + NADP+ + 4-beta-OH-gliclazide | endoplasmic reticulum | - | - | 18204476, 1794262, 17517049, 8825191, 3984386 Closed in the default model.
4BHGLZitr | 4-beta-OH-gliclazide [endoplasmic reticulum] → 4-beta-OH-gliclazide [cytosol] | several | - | - | - Closed in the default model.
excretion of 4-beta-OH-gliclazide into hepatic vein | 4-beta-OH-gliclazide [cytosol] → 4-beta-OH-gliclazide [extracellular] | several | - | - | 8825191 Closed in the default model.
efflux of 4-OH-midazolam-glucuronide into hepatic vein | 4-OH-midazolam-glucuronide [cytosol] → 4-OH-midazolam-glucuronide [extracellular] | several | - | - | 18256203, 7199324 Closed in the default model.
glucuronidation of 4-OH-midazolam in enterocytes | UDP-glucuronate + 4-OH-midazolam → H+ + UDP + 4-OH-midazolam-glucuronide | endoplasmic reticulum | - | UGT2B4 or UGT2B7 or UGT1A4 | 8689807, 3196361, 8185679, 18256203, 17998299 Closed in the default model.
4HMDGLUCitr | 4-OH-midazolam-glucuronide [endoplasmic reticulum] → 4-OH-midazolam-glucuronide [cytosol] | several | - | - | - Closed in the default model.
oxidation of midazolam to 4-OH-midazolam in hepatocytes | H+ + NADPH + O2 + Midazolam → H2O + NADP+ + 4-OH-midazolam | endoplasmic reticulum | 1.14.13.-, 1.14.14.1 | CYP3A5 or CYP3A4 | 8689807, 3196361, 8185679, 18256203, 17635335 Closed in the default model.
4OHMDZitr | 4-OH-midazolam [endoplasmic reticulum] → 4-OH-midazolam [cytosol] | several | - | - | - Closed in the default model.
efflux of 4-OH-midazolam into hepatic vein | 4-OH-midazolam [cytosol] → 4-OH-midazolam [extracellular] | several | - | - | 18256203, 7199324 Closed in the default model.
oxidation of triol metabolite to 3-keto-5,6,-dihydroxy-pravastatin in hepatocytes | H+ + NADPH + O2 + triol metabolite of pravastatin → 2 H2O + NADP+ + 3-keto-5,6,-dihydroxy-pravastatin | endoplasmic reticulum | 1.14.13.- | CYP3A4 | 9929499, 1680649, 9804052, 11192474 Closed in the default model.
56DHPVSitr | 3-keto-5,6,-dihydroxy-pravastatin [endoplasmic reticulum] → 3-keto-5,6,-dihydroxy-pravastatin [cytosol] | several | - | - | - Closed in the default model.
efflux of 3-keto-5,6,-dihydroxy-pravastatin into bile | ATP [cytosol] + H2O [cytosol] + 3-keto-5,6,-dihydroxy-pravastatin [cytosol] → ADP [cytosol] + H+ [cytosol] + Pi [cytosol] + 3-keto-5,6,-dihydroxy-pravastatin [extracellular] | several | - | ABCC2 or ABCB11 or ABCG2 | 16714062, 17177112 Closed in the default model.
exit of 3-keto-5,6,-dihydroxy-pravastatin into hepatic vein | 3-keto-5,6,-dihydroxy-pravastatin [cytosol] → 3-keto-5,6,-dihydroxy-pravastatin [extracellular] | several | - | - | 1680649, 11192473, 9804052, 16714062, 18563955 Closed in the default model.
glucuronidation of 5-hydroxy-fluvastatin | UDP-glucuronate + 5-hydroxy-fluvastatin → H+ + UDP + 5-hydroxy-fluvastatin-glucuronide | endoplasmic reticulum | - | - | 8104114 Closed in the default model.
oxidation of fluvastatin to 5-hydroxy-fluvastatin in hepatocytes | H+ + NADPH + O2 + fluvastatin → H2O + NADP+ + 5-hydroxy-fluvastatin | endoplasmic reticulum | 1.14.13.-, 1.14.14.1 | CYP2D6 or CYP2C9 or CYP2C8 or CYP3A4 | 10064574, 11368292, 8104114, 9804052 Closed in the default model.
glucuronidation of 6-hydroxy-fluvastatin | UDP-glucuronate + 5-hydroxy-fluvastatin → H+ + UDP + 6-hydroxy-fluvastatin-glucuronide | endoplasmic reticulum | - | - | 8104114 Closed in the default model.
5OHFVSitr | 5-hydroxy-fluvastatin [endoplasmic reticulum] → 5-hydroxy-fluvastatin [cytosol] | several | - | - | - Closed in the default model.
efflux of 5-hydroxy-fluvastatin into bile for excretion into faeces | ATP [cytosol] + H2O [cytosol] + 5-hydroxy-fluvastatin [cytosol] → ADP [cytosol] + H+ [cytosol] + Pi [cytosol] + 5-hydroxy-fluvastatin [extracellular] | several | - | - | - Closed in the default model.
excretion of 6-alpha-OH-gliclazide into bile | ATP [cytosol] + H2O [cytosol] + 6-alpha-OH-gliclazide [cytosol] → ADP [cytosol] + H+ [cytosol] + Pi [cytosol] + 6-alpha-OH-gliclazide [extracellular] | several | - | - | 1794262 Closed in the default model.
oxidation of gliclazide to 6-alpha-OH-gliclazide in hepatocytes | H+ + NADPH + O2 + Gliclazide → H2O + NADP+ + 6-alpha-OH-gliclazide | endoplasmic reticulum | - | - | 18204476, 1794262, 17517049, 8825191, 3984386 Closed in the default model.
6AHGLZitr | 6-alpha-OH-gliclazide [endoplasmic reticulum] → 6-alpha-OH-gliclazide [cytosol] | several | - | - | - Closed in the default model.
excretion of 6-alpha-OH-gliclazide into hepatic vein | 6-alpha-OH-gliclazide [cytosol] → 6-alpha-OH-gliclazide [extracellular] | several | - | - | 8825191 Closed in the default model.
excretion of 6-beta-OH-gliclazide into bile | ATP [cytosol] + H2O [cytosol] + 6-beta-OH-gliclazide [cytosol] → ADP [cytosol] + H+ [cytosol] + Pi [cytosol] + 6-beta-OH-gliclazide [extracellular] | several | - | - | 1794262 Closed in the default model.
excretion of 6-beta-OH-gliclazide-glucuronide into bile | ATP [cytosol] + H2O [cytosol] + 6-beta-OH-gliclazide-glucuronide [cytosol] → ADP [cytosol] + H+ [cytosol] + Pi [cytosol] + 6-beta-OH-gliclazide-glucuronide [extracellular] | several | - | - | 1794262 Closed in the default model.
glucuronidation of 6-beta-OH-gliclazide-glucuronide in hepatocytes | UDP-glucuronate + 6-beta-OH-gliclazide → H+ + UDP + 6-beta-OH-gliclazide-glucuronide | endoplasmic reticulum | - | - | 3984386 Closed in the default model.
6BHGLZGLCitr | 6-beta-OH-gliclazide-glucuronide [endoplasmic reticulum] → 6-beta-OH-gliclazide-glucuronide [cytosol] | several | - | - | - Closed in the default model.
excretion of 6-beta-OH-gliclazide-glucuronide into hepatic vein | 6-beta-OH-gliclazide-glucuronide [cytosol] → 6-beta-OH-gliclazide-glucuronide [extracellular] | several | - | - | 8825191 Closed in the default model.
oxidation of gliclazide to 6-beta-OH-gliclazide in hepatocytes | H+ + NADPH + O2 + Gliclazide → H2O + NADP+ + 6-beta-OH-gliclazide | endoplasmic reticulum | 1.14.13.-, 1.14.14.1 | CYP2D6 or CYP2C9 or CYP2C8 or CYP2C19 | 18204476, 1794262, 17517049, 8825191, 3984386 Closed in the default model.
6BHGLZitr | 6-beta-OH-gliclazide [endoplasmic reticulum] → 6-beta-OH-gliclazide [cytosol] | several | - | - | - Closed in the default model.
excretion of 6-beta-OH-gliclazide into hepatic vein | 6-beta-OH-gliclazide [cytosol] → 6-beta-OH-gliclazide [extracellular] | several | - | - | 8825191 Closed in the default model.
efflux of 6-epipravastatin into bile | ATP [cytosol] + H2O [cytosol] + 6-epipravastatin [cytosol] → ADP [cytosol] + H+ [cytosol] + Pi [cytosol] + 6-epipravastatin [extracellular] | several | - | ABCC2 or ABCB11 or ABCG2 | 16714062, 17177112 Closed in the default model.
uptake of 6-epi-pravastatin by hepatocytes | HCO3- [cytosol] + 6-epipravastatin [extracellular] → HCO3- [extracellular] + 6-epipravastatin [cytosol] | several | - | SLCO1B1 or SLCO2B1 | 17177112 Closed in the default model.
6-epi-pravastatin exit into portal blood | 6-epipravastatin [cytosol] → 6-epipravastatin [extracellular] | several | - | - | 11192473 Closed in the default model.
isomerization of pravastatin to 6-epi-pravastatin in hepatocytes | pravastatin → 6-epipravastatin | cytosol | - | - | 9929499, 1680649, 11192473, 9804052 Closed in the default model.
oxidation of fluvastatin to 6-hydroxy-fluvastatin in hepatocytes | H+ + NADPH + O2 + fluvastatin → H2O + NADP+ + 6-hydroxy-fluvastatin | endoplasmic reticulum | 1.14.13.- | CYP2C9 | 10064574, 11368292, 8104114, 9804052 Closed in the default model.
excretion of 7-alpha-OH-gliclazide into bile | ATP [cytosol] + H2O [cytosol] + 7-alpha-OH-gliclazide [cytosol] → ADP [cytosol] + H+ [cytosol] + Pi [cytosol] + 7-alpha-OH-gliclazide [extracellular] | several | - | - | 1794262 Closed in the default model.
oxidation of gliclazide to 7-alpha-OH-gliclazide in hepatocytes | H+ + NADPH + O2 + Gliclazide → H2O + NADP+ + 7-alpha-OH-gliclazide | endoplasmic reticulum | - | - | 18204476, 1794262, 17517049, 8825191, 3984386 Closed in the default model.
7AHGLZitr | 7-alpha-OH-gliclazide [endoplasmic reticulum] → 7-alpha-OH-gliclazide [cytosol] | several | - | - | - Closed in the default model.
excretion of 7-alpha-OH-gliclazide into hepatic vein | 7-alpha-OH-gliclazide [cytosol] → 7-alpha-OH-gliclazide [extracellular] | several | - | - | 8825191 Closed in the default model.
excretion of 7-beta-OH-gliclazide into bile | ATP [cytosol] + H2O [cytosol] + 7-beta-OH-gliclazide [cytosol] → ADP [cytosol] + H+ [cytosol] + Pi [cytosol] + 7-beta-OH-gliclazide [extracellular] | several | - | - | 1794262 Closed in the default model.
excretion of 7-beta-OH-gliclazide-glucuronide into bile | ATP [cytosol] + H2O [cytosol] + 7-beta-OH-gliclazide-glucuronide [cytosol] → ADP [cytosol] + H+ [cytosol] + Pi [cytosol] + 7-beta-OH-gliclazide-glucuronide [extracellular] | several | - | - | 1794262 Closed in the default model.
glucuronidation of 7-beta-OH-gliclazide-glucuronide in hepatocytes | UDP-glucuronate + 7-beta-OH-gliclazide → H+ + UDP + 7-beta-OH-gliclazide-glucuronide | endoplasmic reticulum | - | - | 3984386 Closed in the default model.
7BHGLZGLCitr | 7-beta-OH-gliclazide-glucuronide [endoplasmic reticulum] → 7-beta-OH-gliclazide-glucuronide [cytosol] | several | - | - | - Closed in the default model.
excretion of 7-beta-OH-gliclazide-glucuronide into hepatic vein | 7-beta-OH-gliclazide-glucuronide [cytosol] → 7-beta-OH-gliclazide-glucuronide [extracellular] | several | - | - | 8825191 Closed in the default model.
oxidation of gliclazide to 7-beta-OH-gliclazide in hepatocytes | H+ + NADPH + O2 + Gliclazide → H2O + NADP+ + 7-beta-OH-gliclazide | endoplasmic reticulum | 1.14.13.-, 1.14.14.1 | CYP2C9 or CYP2C8 or CYP2C19 | 18204476, 1794262, 17517049, 8825191, 3984386 Closed in the default model.
7BHGLZitr | 7-beta-OH-gliclazide [endoplasmic reticulum] → 7-beta-OH-gliclazide [cytosol] | several | - | - | - Closed in the default model.
excretion of 7-beta-OH-gliclazide into hepatic vein | 7-beta-OH-gliclazide [cytosol] → 7-beta-OH-gliclazide [extracellular] | several | - | - | 8825191 Closed in the default model.
efflux of acetaminophen by P-gp from the enterocytes into lumen | ATP [cytosol] + H2O [cytosol] + acetaminophen/paracetamol [cytosol] → ADP [cytosol] + H+ [cytosol] + Pi [cytosol] + acetaminophen/paracetamol [extracellular] | several | 3.6.3.44 | ABCB1 | 16930294, 20955690
uptake of acetaminophen by enterocytes | acetaminophen/paracetamol [extracellular] ⇌ acetaminophen/paracetamol [cytosol] | several | - | - | 8165189, 34689
ACMPitr | acetaminophen/paracetamol [cytosol] → acetaminophen/paracetamol [endoplasmic reticulum] | several | - | - | - Closed in the default model.
glucuronidation of acetaminophen in hepatocytes | UDP-glucuronate + acetaminophen/paracetamol → H+ + UDP + Acetaminophen glucuronide | endoplasmic reticulum | 2.4.1.17 | UGT1A6 or UGT1A9 or UGT1A1 | 11714888, 11215692 Closed in the default model.
ACMPGLUitr | Acetaminophen glucuronide [endoplasmic reticulum] → Acetaminophen glucuronide [cytosol] | several | - | - | - Closed in the default model.
efflux of acetaminophen-glucuronide-conjugate from enterocytes into portal blood | ATP [cytosol] + H2O [cytosol] + Acetaminophen glucuronide [cytosol] → ADP [cytosol] + H+ [cytosol] + Pi [cytosol] + Acetaminophen glucuronide [extracellular] | several | - | ABCC3 | - Closed in the default model.
uptake of acetaminophen-glucuronide-conjugate by the hepatocytes | ATP [cytosol] + H2O [cytosol] + Acetaminophen glucuronide [extracellular] → ADP [cytosol] + H+ [cytosol] + Pi [cytosol] + Acetaminophen glucuronide [cytosol] | several | - | ABCC3 | - Closed in the default model.
NAPQIhr | H+ + NADPH + O2 + acetaminophen/paracetamol → 2 H2O + NADP+ + NAPQI | endoplasmic reticulum | - | - | - Closed in the default model.
TMACMPhr | 5 H+ + 6 NADPH + O2 + SAM + NAPQI + PAPS → 5 H2O + 6 NADP+ + SAH + thiomethyl-conjugate-acetaminophen + PAP | endoplasmic reticulum | - | - | - Closed in the default model.
PAPitr | PAP [endoplasmic reticulum] → PAP [cytosol] | several | - | - | - Closed in the default model.
glucuronidation of thiomethyl-acetaminophen conjugate in hepatocytes | UDP-glucuronate + thiomethyl-conjugate-acetaminophen → H+ + UDP + glucuronide-thiomethyl-acetaminophen conjugate | endoplasmic reticulum | - | - | 1026559 Closed in the default model.
formation of thiomethyl-sulphoxide-conjugate of acetaminophen in hepatocytes | H+ + NADPH + O2 + thiomethyl-conjugate-acetaminophen → H2O + NADP+ + thiomethyl-sulphoxide-conjugate-acetaminophen | endoplasmic reticulum | - | - | 11215692 Closed in the default model.
glucuronidation of thiomethyl-sulphoxide-conjugate of acetaminophen in hepatocytes | UDP-glucuronate + thiomethyl-sulphoxide-conjugate-acetaminophen → H+ + UDP + thiomethyl-sulphoxide-acetaminophen-glucuronide | endoplasmic reticulum | - | - | 1026559 Closed in the default model.
THSACMPitr | thiomethyl-sulphoxide-conjugate-acetaminophen [endoplasmic reticulum] → thiomethyl-sulphoxide-conjugate-acetaminophen [cytosol] | several | - | - | - Closed in the default model.
TMACMPitr | thiomethyl-conjugate-acetaminophen [endoplasmic reticulum] → thiomethyl-conjugate-acetaminophen [cytosol] | several | - | - | - Closed in the default model.
uptake of acetaminophen by the hepatocytes | ATP [cytosol] + H2O [cytosol] + acetaminophen/paracetamol [extracellular] → ADP [cytosol] + H+ [cytosol] + Pi [cytosol] + acetaminophen/paracetamol [cytosol] | several | - | ABCC3 | - Closed in the default model.
uptake of acetaminophen-glutathione-conjugate into the enterocytes | acetaminophen-glutathione-conjugate [extracellular] → acetaminophen-glutathione-conjugate [cytosol] | several | - | - | 533560 Closed in the default model.
efflux of acetaminophen-glutathione-conjugate from enterocytes into portal blood | ATP [cytosol] + H2O [cytosol] + acetaminophen-glutathione-conjugate [cytosol] → ADP [cytosol] + H+ [cytosol] + Pi [cytosol] + acetaminophen-glutathione-conjugate [extracellular] | several | - | ABCC3 | - Closed in the default model.
uptake of acetaminophen-glutathione-conjugate by the hepatocytes | ATP [cytosol] + H2O [cytosol] + acetaminophen-glutathione-conjugate [extracellular] → ADP [cytosol] + H+ [cytosol] + Pi [cytosol] + acetaminophen-glutathione-conjugate [cytosol] | several | - | ABCC3 | - Closed in the default model.
ACMPGLUTitr | acetaminophen-glutathione-conjugate [cytosol] → acetaminophen-glutathione-conjugate [endoplasmic reticulum] | several | - | - | - Closed in the default model.
ACMPGLUTTRsc | acetaminophen-glutathione-conjugate → glutamate + cysteine-conjugate-acetaminophen + glycine | endoplasmic reticulum | - | - | - Closed in the default model.
GLYitr | glycine [endoplasmic reticulum] → glycine [cytosol] | several | - | - | - Closed in the default model.
CYSACMPitr | cysteine-conjugate-acetaminophen [endoplasmic reticulum] → cysteine-conjugate-acetaminophen [cytosol] | several | - | - | - Closed in the default model.
acetylation of cysteine-conjugate-acetaminophen in hepatocytes | acetyl-CoA + cysteine-conjugate-acetaminophen → CoA + H+ + acetaminophen-mercapturate-conjugate/N-acetyl-cysteine-acetaminophen | cytosol | - | - | 11215692 Closed in the default model.
efflux of acetaminophen-mercapturate-conjugate from enterocytes into portal blood | ATP [cytosol] + H2O [cytosol] + acetaminophen-mercapturate-conjugate/N-acetyl-cysteine-acetaminophen [cytosol] → ADP [cytosol] + H+ [cytosol] + Pi [cytosol] + acetaminophen-mercapturate-conjugate/N-acetyl-cysteine-acetaminophen [extracellular] | several | - | ABCC3 | - Closed in the default model.
uptake of acetaminophen-mercapturate-conjugate by the hepatocytes | ATP [cytosol] + H2O [cytosol] + acetaminophen-mercapturate-conjugate/N-acetyl-cysteine-acetaminophen [extracellular] → ADP [cytosol] + H+ [cytosol] + Pi [cytosol] + acetaminophen-mercapturate-conjugate/N-acetyl-cysteine-acetaminophen [cytosol] | several | - | ABCC3 | - Closed in the default model.
efflux of cysteine-conjugate-acetaminophen into hepatic vein | ATP [cytosol] + H2O [cytosol] + cysteine-conjugate-acetaminophen [cytosol] → ADP [cytosol] + H+ [cytosol] + Pi [cytosol] + cysteine-conjugate-acetaminophen [extracellular] | several | - | - | 1026559, 11215692 Closed in the default model.
alternative pathway for formation of AM19 from AM1 in hepatocytes | H+ + NADPH + O2 + AM1 (cyclosporine) → H2O + NADP+ + AM19 (cyclosporine) | endoplasmic reticulum | 1.14.13.-, 1.14.14.1 | CYP3A5 or CYP3A4 | 8595701 Closed in the default model.
AM19CSitr | AM19 (cyclosporine) [endoplasmic reticulum] → AM19 (cyclosporine) [cytosol] | several | - | - | - Closed in the default model.
efflux of AM19-cyclosporine into bile | ATP [cytosol] + H2O [cytosol] + AM19 (cyclosporine) [cytosol] → ADP [cytosol] + H+ [cytosol] + Pi [cytosol] + AM19 (cyclosporine) [extracellular] | several | - | - | 8361996, 8595701, 3276417, 1788988 Closed in the default model.
efflux of AM19-cyclosporine into hepatic vein | AM19 (cyclosporine) [cytosol] → AM19 (cyclosporine) [extracellular] | several | - | - | 8361996, 8595701, 3276417, 1788988 Closed in the default model.
oxidation of AM9 to AM19 (cyclosporine) in hepatocytes | H+ + NADPH + O2 + AM9 (cyclosporine) → H2O + NADP+ + AM19 (cyclosporine) | endoplasmic reticulum | - | - | 8361996, 2568911, 10503812 Closed in the default model.
demethylation of AM1A to AM1A4N in hepatocytes | H+ + SAH + AM1A (cyclosporine) → SAM + AM1A4N (cyclosporine) | cytosol | - | - | 8361996, 2568911, 10503812 Closed in the default model.
efflux of AM1A4N-cyclosporine into bile | ATP [cytosol] + H2O [cytosol] + AM1A4N (cyclosporine) [cytosol] → ADP [cytosol] + H+ [cytosol] + Pi [cytosol] + AM1A4N (cyclosporine) [extracellular] | several | - | - | 1788988, 8361996, 8595701, 3276417 Closed in the default model.
oxidation of AM1c to AM1Ac in hepatocytes (alternative mechanism) | O2 + AM1c (cyclosporine) → H+ + H2O + AM1Ac (cyclosporine) | endoplasmic reticulum | - | - | 8595701, 8361996 Closed in the default model.
formation of AM1A-cyclosporine in hepatocytes | NADPH + O2 + AM1AL (cyclosporine) → H2O + NADP+ + AM1A (cyclosporine) | endoplasmic reticulum | - | - | 8361996, 2568911, 10503812 Closed in the default model.
AM1ACSitr | AM1A (cyclosporine) [endoplasmic reticulum] → AM1A (cyclosporine) [cytosol] | several | - | - | - Closed in the default model.
efflux of AM1A-cyclosporine into bile | ATP [cytosol] + H2O [cytosol] + AM1A (cyclosporine) [cytosol] → ADP [cytosol] + H+ [cytosol] + Pi [cytosol] + AM1A (cyclosporine) [extracellular] | several | - | - | 8361996, 8595701, 3276417, 1788988 Closed in the default model.
efflux of AM1A (cyclosporine) into portal blood | AM1A (cyclosporine) [cytosol] → AM1A (cyclosporine) [extracellular] | several | - | - | 8849485, 1389941, 8361996, 8595701 Closed in the default model.
formation of AM1AL-cyclosporine in hepatocytes | NADP+ + AM1 (cyclosporine) → H+ + NADPH + AM1AL (cyclosporine) | cytosol | - | - | 8361996, 2568911, 10503812 Closed in the default model.
efflux of AM1AL-cyclosporine into bile | ATP [cytosol] + H2O [cytosol] + AM1AL (cyclosporine) [cytosol] → ADP [cytosol] + H+ [cytosol] + Pi [cytosol] + AM1AL (cyclosporine) [extracellular] | several | - | - | 1788988, 8361996, 8595701, 3276417 Closed in the default model.
efflux of AM1AL (cyclosporine) into portal blood | AM1AL (cyclosporine) [cytosol] → AM1AL (cyclosporine) [extracellular] | several | - | - | 8849485, 1389941, 8361996, 8595701 Closed in the default model.
AM1ALCSitr | AM1AL (cyclosporine) [cytosol] → AM1AL (cyclosporine) [endoplasmic reticulum] | several | - | - | - Closed in the default model.
demethylation of AM1c9 to AM1c4N9 in hepatocytes (alternative mechanism) | H+ + SAH + AM1c9 (cyclosporine) → SAM + AM1c4N9 (cyclosporine) | cytosol | - | - | 8595701, 8361996 Closed in the default model.
efflux of AM1c4N9-cyclosporine into bile | ATP [cytosol] + H2O [cytosol] + AM1c4N9 (cyclosporine) [cytosol] → ADP [cytosol] + H+ [cytosol] + Pi [cytosol] + AM1c4N9 (cyclosporine) [extracellular] | several | - | - | 1788988, 8361996, 8595701, 3276417 Closed in the default model.
oxidation of AM1c to AM1c9 in hepatocytes (alternative mechanism) | H+ + NADPH + O2 + AM1c (cyclosporine) → H2O + NADP+ + AM1c9 (cyclosporine) | endoplasmic reticulum | - | - | 8595701, 8361996 Closed in the default model.
AM1C9CSitr | AM1c9 (cyclosporine) [endoplasmic reticulum] → AM1c9 (cyclosporine) [cytosol] | several | - | - | - Closed in the default model.
efflux of AM1c9-cyclosporine into bile | ATP [cytosol] + H2O [cytosol] + AM1c9 (cyclosporine) [cytosol] → ADP [cytosol] + H+ [cytosol] + Pi [cytosol] + AM1c9 (cyclosporine) [extracellular] | several | - | - | 8361996, 8595701, 3276417, 1788988 Closed in the default model.
efflux of AM1c9-cyclosporine into hepatic vein | AM1c9 (cyclosporine) [cytosol] → AM1c9 (cyclosporine) [extracellular] | several | - | - | 8361996, 8595701, 3276417, 1788988 Closed in the default model.
oxidation of cyclosporine to AM1c in hepatocytes | H+ + NADPH + O2 + cyclosporine → H2O + NADP+ + AM1c (cyclosporine) | endoplasmic reticulum | - | - | 8361996, 2568911, 10503812 Closed in the default model.
glucuronidation of AM1c in hepatocytes | UDP-glucuronate + AM1c (cyclosporine) → H+ + UDP + AM1c-glucuronide (cyclosporine) | endoplasmic reticulum | - | - | 8361996 Closed in the default model.
AM1CCSitr | AM1c (cyclosporine) [endoplasmic reticulum] → AM1c (cyclosporine) [cytosol] | several | - | - | - Closed in the default model.
efflux of AM1c-cyclosporine into bile | ATP [cytosol] + H2O [cytosol] + AM1c (cyclosporine) [cytosol] → ADP [cytosol] + H+ [cytosol] + Pi [cytosol] + AM1c (cyclosporine) [extracellular] | several | - | - | 8361996, 8595701, 3276417, 1788988 Closed in the default model.
efflux of AM1c-cyclosporine into hepatic vein | AM1c (cyclosporine) [cytosol] → AM1c (cyclosporine) [extracellular] | several | - | - | 8361996, 8595701, 3276417, 1788988 Closed in the default model.
oxidation of cyclosporine to AM1 in hepatocytes | H+ + NADPH + O2 + cyclosporine → H2O + NADP+ + AM1 (cyclosporine) | endoplasmic reticulum | 1.14.13.-, 1.14.14.1 | CYP3A5 or CYP3A4 | 8361996, 2568911, 10503812 Closed in the default model.
AM1CSAitr | AM1 (cyclosporine) [endoplasmic reticulum] → AM1 (cyclosporine) [cytosol] | several | - | - | - Closed in the default model.
efflux of AM1 (cyclosporine) into portal blood | AM1 (cyclosporine) [cytosol] → AM1 (cyclosporine) [extracellular] | several | - | - | 8849485, 1389941, 8361996, 8595701 Closed in the default model.
efflux of AM1-cyclosporine into bile | ATP [cytosol] + H2O [cytosol] + AM1 (cyclosporine) [cytosol] → ADP [cytosol] + H+ [cytosol] + Pi [cytosol] + AM1 (cyclosporine) [extracellular] | several | - | - | 8361996, 8595701, 3276417, 1788988 Closed in the default model.
demethylation of AM9 to AM4N9 in hepatocytes | H+ + SAH + AM9 (cyclosporine) → SAM + AM4N9 (cyclosporine) | cytosol | - | - | 8361996, 2568911, 10503812 Closed in the default model.
efflux of AM4N9-cyclosporine into hepatic vein | AM4N9 (cyclosporine) [cytosol] → AM4N9 (cyclosporine) [extracellular] | several | - | - | 8361996, 8595701, 3276417, 1788988 Closed in the default model.
efflux of AM4N9-cyclosporine into bile | ATP [cytosol] + H2O [cytosol] + AM4N9 (cyclosporine) [cytosol] → ADP [cytosol] + H+ [cytosol] + Pi [cytosol] + AM4N9 (cyclosporine) [extracellular] | several | - | - | 8361996, 8595701, 3276417, 1788988 Closed in the default model.
oxidation of AM4N to AM4N9 in hepatocytes | H+ + NADPH + O2 + AM4N (cyclosporine) → H2O + NADP+ + AM4N9 (cyclosporine) | endoplasmic reticulum | - | - | 8361996, 2568911, 10503812 Closed in the default model.